sucrose degradation IV (sucrose phosphorylase) in an organism or community that the file does not name
Subsystem of GCA_025147485.1 (dienerlab/2026_strain_course), a genome-scale metabolic model of an organism or community that the file does not name. It holds 12 reactions and 4 genes.

reaction | equation | compartment | EC | gene rule | PMID
rxn00547_c0: ATP:D-fructose 6-phosphotransferase | ATP + D-Fructose → H+ + ADP + D-fructose-6-phosphate | cytosol | 2.7.1.1, 2.7.1.2 | CP102263_1_436 | -
rxn00558_c0: D-glucose-6-phosphate aldose-ketose-isomerase | D-glucose-6-phosphate ⇌ D-fructose-6-phosphate | cytosol | 5.3.1.9 | CP102263_1_1572 or CP102263_1_3765 | -
rxn02380_c0: beta-D-Glucose 6-phosphate ketol-isomerase | beta-D-Glucose 6-phosphate ⇌ D-fructose-6-phosphate | cytosol | 5.3.1.9 | CP102263_1_1572 or CP102263_1_3765 | -
rxn00704_c0: alpha-D-Glucose 1-phosphate 1,6-phosphomutase | Glucose-1-phosphate ⇌ D-glucose-6-phosphate | cytosol | 5.4.2.2 | CP102263_1_3243 | -
rxn01977_c0: alpha-D-Glucose 6-phosphate ketol-isomerase | D-glucose-6-phosphate ⇌ beta-D-Glucose 6-phosphate | cytosol | 5.3.1.9 | CP102263_1_1572 or CP102263_1_3765 | -
rxn12204_c0: alpha-D-glucose 1,6-phosphomutase | Glucose-1-phosphate ⇌ beta-D-Glucose 6-phosphate | cytosol | 5.4.2.2 | CP102263_1_3243 | -
rxn00778_c0: D-Ribose 1,5-phosphomutase | Ribose 1-phosphate ⇌ ribose-5-phosphate | cytosol | 5.4.2.2 | CP102263_1_3243 | -
rxn02379_c0: alpha-D-Hexose 1-phosphate 1,6-phosphomutase | alpha-D-Hexose 1-phosphate ⇌ alpha-D-Hexose 6-phosphate | cytosol | 5.4.2.2 | CP102263_1_3243 | -
rxn15081_c0: ATP:D-fructose 6-phosphotransferase | ATP + D-Fructose → H+ + ADP + 6-O-phosphonato-beta-D-fructofuranose | cytosol | 2.7.1.1, 2.7.1.2 | CP102263_1_436 | -
rxn15364_c0: alpha-D-Glucose 6-phosphate ketol-isomerase | 6-O-phosphonato-alpha-D-glucopyranose ⇌ 6-O-phosphonato-beta-D-fructofuranose | cytosol | 5.3.1.9 | CP102263_1_1572 or CP102263_1_3765 | -
rxn15115_c0: D-Ribose 1,5-phosphomutase | Ribose 1-phosphate ⇌ alpha-D-Ribose 5-phosphate | cytosol | 5.4.2.2 | CP102263_1_3243 | -
rxn15435_c0: ATP:D-fructose 6-phosphotransferase | ATP + FRUCTOSE → H+ + ADP + 6-O-phosphonato-beta-D-fructofuranose | cytosol | 2.7.1.1, 2.7.1.2 | CP102263_1_436 | -

Genes: CP102263_1_436, CP102263_1_1572, CP102263_1_3765, CP102263_1_3243